One subsystem of KBase model GCF_000068585.1, a genome-scale metabolic model of Chlamydia trachomatis L2/434/Bu: 9 reactions and 5 genes.
The model file names no subsystems; reactions are grouped by the subsystem or pathway that their identifiers have in BiGG, VMH, KEGG or MetaCyc, so a group may be only a fragment of its pathway.

reaction | equation | compartment | EC | gene rule | PMID
D-ribulose 5-phosphate formate-lyase (L-3,4-dihydroxybutan-2-one 4-phosphate-forming) | D-Ribulose5-phosphate => Formate + H+ + 3-4-dihydroxy-2-butanone4-phosphate | cytosol | 4.1.99.12 | CTL0100 | -
5-amino-6-(D-ribitylamino)uracil butanedionetransferase | 4--1-D-Ribitylamino-5-aminouracil + 3-4-dihydroxy-2-butanone4-phosphate <=> 2 H2O + Phosphate + H+ + 6-7-Dimethyl-8--1-D-ribityllumazine | cytosol | 2.5.1.78 | CTL0101 | -
6,7-Dimethyl-8-(1-D-ribityl)lumazine:6,7-dimethyl-8-(1-D-ribityl)lumazine 2,3-butanediyltransferase | H+ + 2 6-7-Dimethyl-8--1-D-ribityllumazine => Riboflavin + 4--1-D-Ribitylamino-5-aminouracil | cytosol | 2.5.1.9 | CTL0662 | -
ATP:riboflavin 5'-phosphotransferase | ATP + Riboflavin <=> ADP + FMN + H+ | cytosol | 2.7.1.26 | CTL0348 | -
ATP:FMN adenylyltransferase | ATP + FMN => PPi + FAD | cytosol | 2.7.7.2 | CTL0348 | -
GTP 7,8-8,9-dihydrolase (diphosphate-forming) | 3 H2O + GTP => PPi + Formate + 3 H+ + 2,5-Diamino-6-(5'-phosphoribosylamino)-4-pyrimidineone | cytosol | 3.5.4.25 | CTL0100 | -
2,5-Diamino-6-hydroxy-4-(5-phosphoribosylamino)-pyrimidine 2-aminohydrolase | H2O + H+ + 2,5-Diamino-6-(5'-phosphoribosylamino)-4-pyrimidineone => NH3 + 5-Amino-6--5-phosphoribosylaminouracil | cytosol | 3.5.4.26 | CTL0099 | -
5-amino-6-(5-phosphoribitylamino)uracil:NADP+ 1'-oxidoreductase | NADP + 5-Amino-6--5-phosphoribitylaminouracil <=> NADPH + H+ + 5-Amino-6--5-phosphoribosylaminouracil | cytosol | 1.1.1.193 | CTL0099 | -
pyrimidine phosphatase | H2O + 5-Amino-6--5-phosphoribitylaminouracil => Phosphate + 4--1-D-Ribitylamino-5-aminouracil | cytosol | 3.1.3.-, 3.1.3.104 | - | -

Subsystem: Riboflavin metabolism